iMsOB3b (ensakz/gem_methylosinus_trichosporium): Lipopolysaccharide Biosynthesis / Recycling
Organism: an organism or community that the file does not name
10 reactions and 8 genes.
The model file names no subsystems; reactions are grouped by the subsystem or pathway that their identifiers have in BiGG, VMH, KEGG or MetaCyc, so a group may be only a fragment of its pathway.

- dodecanoyl acyl carrier protein + KDO2 lipid IVA ⇌ acyl carrier protein + KDO2 lauroyl lipid IVA in the cytoplasm. lauroyl acyltransferase (EC 2.3.1.241), encoded by META1_3702.
- 3R 3 hydroxytetradecanoyl acyl carrier protein + UDP N acetyl D glucosamine ⇌ acyl carrier protein + UDP 3 O 3 hydroxymyristoyl N acetylglucosamine in the cytoplasm. UDP N acetylglucosamine acyltransferase (EC 2.3.1.129), encoded by CQW49_RS00480 [CQW49_00480].
- 3R 3 hydroxytetradecanoyl acyl carrier protein + UDP 3 O 3 hydroxymyristoyl glucosamine ⇌ acyl carrier protein + H + UDP 2 3 bis 3 hydroxymyristoyl glucosamine in the cytoplasm. UDP 3 O  3 hydroxymyristoyl glucosamine N acetyltransferase (EC 2.3.1.191), encoded by CQW49_RS00470 [CQW49_00470].
- H2O + UDP 2 3 bis 3 hydroxymyristoyl glucosamine → 2 H + 2 3 bis 3 hydroxymyristoyl b D glucosaminyl 1 phosphate + UMP in the cytoplasm. UDP 2 3 diacylglucosamine hydrolase (EC 3.6.1.54), no gene assigned.
- 2 3 bis 3 hydroxymyristoyl b D glucosaminyl 1 phosphate + UDP 2 3 bis 3 hydroxymyristoyl glucosamine → H + lipid A disaccharide + UDP in the cytoplasm. lipid A disaccharide synthase (EC 2.4.1.182), encoded by CQW49_RS00485 [CQW49_00485].
- ATP + lipid A disaccharide → ADP + H + lipid_IVA in the cytoplasm. tetraacyldisaccharide 4  kinase (EC 2.7.1.130), encoded by CQW49_RS17665 [CQW49_17610].
- H2O + UDP 3 O 3 hydroxymyristoyl N acetylglucosamine → acetate + UDP 3 O 3 hydroxymyristoyl glucosamine in the cytoplasm. UDP 3 O acyl N acetylglucosamine deacetylase (EC 3.5.1.108), encoded by CQW49_RS11305 [CQW49_11275].
- D arabinose 5 phosphate + H2O + phosphoenolpyruvate → 3 deoxy D manno octulosonate 8 P + phosphate in the cytoplasm. 3 deoxy 8 phosphooctulonate synthase (EC 2.5.1.55), encoded by CQW49_RS11760 [CQW49_11725].
- H2O + 3 deoxy D manno octulosonate 8 P → 3 deoxy D manno octulosonate + phosphate in the cytoplasm. 3 deoxy D manno octulosonate 8 phosphate phosphatase (EC 3.1.3.45), no gene assigned.
- NAD + UDP_glucuronate → CO2 + NADH + UDP-4-keto-pyranose in the cytoplasm. UDP-glucuronate C-4'' decarboxylase (EC 1.1.1.305), encoded by MCA1165 [CQW49_06900].